133 (SBRG/bigg_models): Inner Membrane
Organism: an organism or community that the file does not name
11 reactions.

reaction | equation | compartment | EC | gene rule | PMID
BUTt2rpp: Butyrate transport via proton symport, reversible (periplasm) | Butyrate (n-C4:0) [periplasm] + H+ [periplasm] <=> Butyrate (n-C4:0) [cytosol] + H+ [cytosol] | several | - | - | -
MANGLYCptspp: 2-O-alpha-mannosyl-D-glycerate transport via PEP:Pyr PTS (periplasm) | 2(alpha-D-Mannosyl)-D-glycerate [periplasm] + Phosphoenolpyruvate [cytosol] => 2(alpha-D-Mannosyl-6-phosphate)-D-glycerate [cytosol] + Pyruvate [cytosol] | several | - | - | -
IDONt2rpp: L-idonate transport via proton symport, reversible (periplasm) | L-Idonate [periplasm] + H+ [periplasm] <=> L-Idonate [cytosol] + H+ [cytosol] | several | 3.6.3 | - | -
5DGLCNt2rpp: 5-Dehydro-D-gluconate transport via proton symport, reversible (periplasm) | 5-Dehydro-D-gluconate [periplasm] + H+ [periplasm] <=> H+ [cytosol] + 5-Dehydro-D-gluconate [cytosol] | several | - | - | -
XYLUt2pp: L-xylulose transport in via proton symport (periplasm) | H+ [periplasm] + L-Xylulose [periplasm] => L-Xylulose [cytosol] + H+ [cytosol] | several | - | - | -
ALLabcpp: D-allose transport via ABC system (periplasm) | ATP [cytosol] + D-Allose [periplasm] + H2O [cytosol] => ADP [cytosol] + D-Allose [cytosol] + Phosphate [cytosol] + H+ [cytosol] | several | - | - | -
XTSNt2rpp: Xanthosine transport via proton symport (periplasm) | H+ [periplasm] + Xanthosine [periplasm] <=> H+ [cytosol] + Xanthosine [cytosol] | several | - | - | -
URIt2rpp | H+ [periplasm] + Uridine [periplasm] <=> H+ [cytosol] + Uridine [cytosol] | several | - | - | -
MMETt2pp: S-methylmethionine permease (periplasm) | S-Methyl-L-methionine [periplasm] + H+ [periplasm] => S-Methyl-L-methionine [cytosol] + H+ [cytosol] | several | - | - | -
ACACt2pp: Acetoacetate transport via proton symport  (periplasm) | H+ [periplasm] + Acetoacetate [periplasm] <=> H+ [cytosol] + Acetoacetate [cytosol] | several | - | - | -
CYTDt2rpp | Cytidine [periplasm] + H+ [periplasm] <=> H+ [cytosol] + Cytidine [cytosol] | several | - | - | -